KBase model GCF_000330885.1: Starch and sucrose metabolism
Organism: Rhizobium tropici CIAT 899
6 reactions and 7 genes.
The model file names no subsystems; reactions are grouped by the subsystem or pathway that their identifiers have in BiGG, VMH, KEGG or MetaCyc, so a group may be only a fragment of its pathway.

1. maltose glucohydrolase (rxn00022_c0), EC 3.2.1.20
   H2O + Maltose → 2 D-Glucose  (cytosol)
   Genes: RTCIAT899_RS12925

2. Maltose alpha-D-glucosylmutase (rxn01134_c0), EC 5.4.99.16
   Maltose ⇌ TRHL  (cytosol)
   Genes: RTCIAT899_RS11860

3. ATP:alpha-D-glucose-1-phosphate adenylyltransferase (rxn00695_c0), EC 2.7.7.27
   ATP + Glucose-1-phosphate ⇌ PPi + ADPglucose  (cytosol)
   Genes: RTCIAT899_RS15150

4. cellobiose glucohydrolase (rxn00020_c0), EC 3.2.1.21
   H2O + CELB → 2 beta-D-Glucose  (cytosol)
   Genes: RTCIAT899_RS27505 and RTCIAT899_RS30610 and RTCIAT899_RS19375

5. Trehalose-6-phosphate phosphohydrolase (rxn02004_c0), EC 3.1.3.12
   H2O + Trehalose 6-phosphate → Phosphate + TRHL  (cytosol)
   Genes: RTCIAT899_RS02075

6. cellobiose glucohydrolase (rxn00222_c0), EC 3.2.1.21, 3.2.1.74
   H2O + CELB → 2 D-Glucose  (cytosol)
   Genes: RTCIAT899_RS27505 and RTCIAT899_RS30610 and RTCIAT899_RS19375

Genes: RTCIAT899_RS12925, RTCIAT899_RS11860, RTCIAT899_RS15150, RTCIAT899_RS27505, RTCIAT899_RS30610, RTCIAT899_RS19375, RTCIAT899_RS02075